Pathway: Biosynthesis of various alkaloids - Pseudomonas oryzihabitans USDA-ARS-USMARC-56511
KEGG pathway por00996
Organism: Pseudomonas oryzihabitans USDA-ARS-USMARC-56511 (Prokaryotes > Bacteria > other Gammaproteobacteria > Pseudomonas)
The steps and any description are KEGG's general ones. This genome's genes are matched to them by orthology.
Class: Metabolism > Biosynthesis of other secondary metabolites

[Reactions]
* Feruloyl-CoA => 4-Hydroxy-3-methoxyphenyl-beta-hydroxypropanoyl-CoA. Feruloyl-CoA + H2O <=> 4-Hydroxy-3-methoxyphenyl-beta-hydroxypropanoyl-CoA (R05772, EC 4.1.2.61). Catalysed by feruloyl-CoA hydratase/lyase: APT59_07760.
* 4-Hydroxy-3-methoxyphenyl-beta-hydroxypropanoyl-CoA <=> 4-Hydroxy-3-methoxy-benzaldehyde + Acetyl-CoA (R05773, EC 4.1.2.61). Catalysed by feruloyl-CoA hydratase/lyase: APT59_07760.
